# Microbial metabolism in diverse environments - Mycolicibacterium sp. HK-90 (part 2 of 3)
KEGG pathway myh01120
Organism: Mycolicibacterium sp. HK-90 (Prokaryotes > Bacteria > Actinomycetota > Mycolicibacterium)
The steps and any description are KEGG's general ones. This genome's genes are matched to them by orthology.

Further reactions
* (3S)-3-Hydroxyadipyl-CoA <=> 3-Oxoadipyl-CoA. (3S)-3-Hydroxyadipyl-CoA + NAD+ <=> 3-Oxoadipyl-CoA + NADH + H+ (R06941, EC 1.1.1.157, 1.1.1.35). Catalysed by 3-hydroxybutyryl-CoA dehydrogenase: QU592_04785; 3-hydroxyacyl-CoA dehydrogenase / enoyl-CoA hydratase / 3-hydroxybutyryl-CoA epimerase: QU592_26075.
* 3-Oxoadipyl-CoA <=> Succinyl-CoA. Succinyl-CoA + Acetyl-CoA <=> CoA + 3-Oxoadipyl-CoA (R00829, EC 2.3.1.16). Catalysed by acetyl-CoA acyltransferase: QU592_14010, QU592_21515, QU592_23440, QU592_23930, QU592_27170, QU592_27265.
* 5,10-Methylenetetrahydromethanopterin <=> 5-Methyl-5,6,7,8-tetrahydromethanopterin. 5,10-Methylenetetrahydromethanopterin + Reduced coenzyme F420 <=> 5-Methyl-5,6,7,8-tetrahydromethanopterin + Coenzyme F420 (R04464, EC 1.5.98.2). Catalysed by 5,10-methylenetetrahydromethanopterin reductase: QU592_03520, QU592_11590.
* Acetate <=> Acetyl-CoA. ATP + Acetate + CoA <=> AMP + Diphosphate + Acetyl-CoA (R00235, EC 6.2.1.1). Catalysed by acetyl-CoA synthetase: QU592_02255, QU592_25670, acs (QU592_28250).
* 10-Formyltetrahydrofolate <=> 5,10-Methenyltetrahydrofolate. 5,10-Methenyltetrahydrofolate + H2O <=> 10-Formyltetrahydrofolate + H+ (R01655, EC 3.5.4.9). Catalysed by methylenetetrahydrofolate dehydrogenase (NADP+) / methenyltetrahydrofolate cyclohydrolase: QU592_08135.
* 5,10-Methenyltetrahydrofolate <=> 5,10-Methylenetetrahydrofolate. 5,10-Methylenetetrahydrofolate + NADP+ <=> 5,10-Methenyltetrahydrofolate + NADPH (R01220, EC 1.5.1.5). Catalysed by methylenetetrahydrofolate dehydrogenase (NADP+) / methenyltetrahydrofolate cyclohydrolase: QU592_08135.
* (2R)-3-Sulfolactate <=> 3-Sulfopyruvate. (2R)-3-Sulfolactate + NAD+ <=> 3-Sulfopyruvate + NADH + H+ (R07136, EC 1.1.1.37). Catalysed by malate dehydrogenase: QU592_08835.
* 2-Hydroxycyclohexane-1-carbonyl-CoA <=> 2-Oxocyclohexane-1-carbonyl-CoA. 2-Hydroxycyclohexane-1-carbonyl-CoA + NAD+ <=> 2-Oxocyclohexane-1-carbonyl-CoA + NADH + H+ (R05582, EC 1.1.1.-). Catalysed by 2-hydroxycyclohexanecarboxyl-CoA dehydrogenase: QU592_01320, fabG (QU592_02695), QU592_19590, QU592_21285, QU592_30275.
* 3-Oxopropanoate <=> Acetyl-CoA. 3-Oxopropanoate + CoA + NAD+ <=> Acetyl-CoA + CO2 + NADH + H+ (R00705, EC 1.2.1.18, 1.2.1.27). Catalysed by malonate-semialdehyde dehydrogenase (acetylating) / methylmalonate-semialdehyde dehydrogenase: QU592_06940, QU592_11555, QU592_19080.
* 3-Oxopropanoate <=> Acetyl-CoA. 3-Oxopropanoate + CoA + NADP+ <=> Acetyl-CoA + CO2 + NADPH + H+ (R00706, EC 1.2.1.18). Catalysed by malonate-semialdehyde dehydrogenase (acetylating) / methylmalonate-semialdehyde dehydrogenase: QU592_06940, QU592_11555, QU592_19080.
* D-Fructose 6-phosphate <=> D-Fructose 1,6-bisphosphate. ATP + D-Fructose 6-phosphate <=> ADP + D-Fructose 1,6-bisphosphate (R00756, EC 2.7.1.11). Catalysed by ATP-dependent phosphofructokinase / diphosphate-dependent phosphofructokinase: QU592_11030.
* Benzyl alcohol <=> Benzaldehyde. Benzyl alcohol + NAD+ <=> Benzaldehyde + NADH + H+ (R01763, EC 1.1.1.90). Catalysed by aryl-alcohol dehydrogenase: QU592_09540.
* Acetaldehyde <=> Acetate. Acetaldehyde + NAD+ + H2O <=> Acetate + NADH + H+ (R00710, EC 1.2.1.3). Catalysed by aldehyde dehydrogenase (NAD+): QU592_01355, QU592_01435, QU592_02660, QU592_02705, QU592_10405, QU592_11905, QU592_12975, QU592_14245, QU592_21280, QU592_21330, QU592_26590.
* Acetaldehyde <=> Acetate. Acetaldehyde + NADP+ + H2O <=> Acetate + NADPH + H+ (R00711, EC 1.2.1.-). Catalysed by aldehyde dehydrogenase: QU592_07190.
* Glycolate <=> Glyoxylate. Glycolate + Oxygen <=> Glyoxylate + Hydrogen peroxide (R00475, EC 1.1.3.15). Catalysed by glycolate dehydrogenase FAD-linked subunit: QU592_01385, QU592_22655.
* Glycolate <=> Glyoxylate. Glycolate + Acceptor <=> Glyoxylate + Reduced acceptor (R00476, EC 1.1.99.14). Catalysed by glycolate dehydrogenase FAD-linked subunit: QU592_01385, QU592_22655.
* Succinate + 2-Hydroxy-2,4-pentadienoate <=> 2-Hydroxy-6-oxonona-2,4-diene-1,9-dioate. 2-Hydroxy-2,4-pentadienoate + Succinate <=> 2-Hydroxy-6-oxonona-2,4-diene-1,9-dioate + H2O (R02603, EC 3.7.1.14). Catalysed by 2-hydroxy-6-oxonona-2,4-dienedioate hydrolase: QU592_07980, QU592_21690.
* (S)-Malate <=> Glyoxylate. (S)-Malate + CoA <=> Acetyl-CoA + H2O + Glyoxylate (R00472, EC 2.3.3.9). Catalysed by malate synthase: QU592_17040.
* Pyruvate <=> Phosphoenolpyruvate. ATP + Pyruvate <=> ADP + Phosphoenolpyruvate (R00200, EC 2.7.1.40). Catalysed by pyruvate kinase: pyk (QU592_15285).
* Phosphoenolpyruvate <=> Enolpyruvoyl-2-diphospho-5'-guanosine. Phosphoenolpyruvate + GTP <=> Enolpyruvoyl-2-diphospho-5'-guanosine + Diphosphate (R12646, EC 2.7.7.105). Catalysed by 2-phospho-L-lactate/phosphoenolpyruvate guanylyltransferase: cofC.
* Enolpyruvoyl-2-diphospho-5'-guanosine + 7,8-Didemethyl-8-hydroxy-5-deazariboflavin <=> Dehydro coenzyme F420-0. Enolpyruvoyl-2-diphospho-5'-guanosine + 7,8-Didemethyl-8-hydroxy-5-deazariboflavin <=> GMP + Dehydro coenzyme F420-0 (R12648, EC 2.7.8.28). Catalysed by LPPG:FO 2-phospho-L-lactate transferase: cofD.
* Dehydro coenzyme F420-0 <=> Coenzyme F420-0. Coenzyme F420-0 + FMN <=> Dehydro coenzyme F420-0 + Reduced FMN (R12720, EC 1.3.8.17). Catalysed by dehydro coenzyme F420 reductase / coenzyme F420-0:L-glutamate ligase / coenzyme F420-1:gamma-L-glutamate ligase: QU592_08975.
* Pyruvate <=> Acetyl-CoA. Pyruvate + CoA + NAD+ <=> Acetyl-CoA + CO2 + NADH + H+ (R00209, EC 1.2.1.104). Catalysed by pyruvate dehydrogenase E1 component: aceE (QU592_19250); dihydrolipoyl dehydrogenase: lpdA (QU592_04755), lpdA (QU592_16815); pyruvate dehydrogenase E2 component (dihydrolipoyllysine-residue acetyltransferase): sucB (QU592_18840).
* Succinate semialdehyde <=> Succinate. Succinate semialdehyde + NAD+ + H2O <=> Succinate + NADH + H+ (R00713, EC 1.2.1.16). Catalysed by succinate-semialdehyde dehydrogenase / glutarate-semialdehyde dehydrogenase: QU592_02415, QU592_03140, QU592_07330, QU592_25080, QU592_26855, QU592_29925.
* Succinate semialdehyde <=> Succinate. Succinate semialdehyde + NADP+ + H2O <=> Succinate + NADPH + H+ (R00714, EC 1.2.1.16, 1.2.1.79). Catalysed by succinate-semialdehyde dehydrogenase / glutarate-semialdehyde dehydrogenase: QU592_02415, QU592_03140, QU592_07330, QU592_25080, QU592_26855, QU592_29925.
* (S)-3-Hydroxybutanoyl-CoA <=> Acetoacetyl-CoA. (S)-3-Hydroxybutanoyl-CoA + NADP+ <=> Acetoacetyl-CoA + NADPH + H+ (R01976, EC 1.1.1.157). Catalysed by 3-hydroxybutyryl-CoA dehydrogenase: QU592_04785.
* Oxaloacetate <=> Phosphoenolpyruvate. GTP + Oxaloacetate <=> GDP + Phosphoenolpyruvate + CO2 (R00431, EC 4.1.1.32). Catalysed by phosphoenolpyruvate carboxykinase (GTP): QU592_01130.
* Oxaloacetate <=> Phosphoenolpyruvate. ITP + Oxaloacetate <=> IDP + Phosphoenolpyruvate + CO2 (R00726, EC 4.1.1.32). Catalysed by phosphoenolpyruvate carboxykinase (GTP): QU592_01130.
* Adipyl-CoA <=> 5-Carboxy-2-pentenoyl-CoA. Adipyl-CoA + FAD <=> 5-Carboxy-2-pentenoyl-CoA + FADH2 (R06943, EC 1.3.99.-). Catalysed by acyl-CoA dehydrogenase: QU592_10240.
* L-Glutamate <=> L-Glutamine. 2 L-Glutamate + NADP+ <=> L-Glutamine + 2-Oxoglutarate + NADPH + H+ (R00114, EC 1.4.1.13). Catalysed by glutamate synthase (NADPH) large chain: gltB, QU592_19620; glutamate synthase (NADPH) small chain: QU592_15280, QU592_29970.
* L-Glutamate <=> 2-Oxoglutarate. L-Glutamate + NAD+ + H2O <=> 2-Oxoglutarate + Ammonia + NADH + H+ (R00243, EC 1.4.1.2). Catalysed by glutamate dehydrogenase: QU592_02985, QU592_20720.
* 2-Oxoglutarate <=> Succinyl-CoA. 2-Oxoglutarate + CoA + NAD+ <=> Succinyl-CoA + CO2 + NADH + H+ (R08549, EC 1.2.1.105). Catalysed by dihydrolipoyl dehydrogenase: lpdA; multifunctional 2-oxoglutarate metabolism enzyme: QU592_22745.
* L-Glutamate <=> 4-Aminobutanoate. L-Glutamate <=> 4-Aminobutanoate + CO2 (R00261, EC 4.1.1.15). Catalysed by glutamate decarboxylase: QU592_07485.
* 4-Aminobutanoate <=> Succinate semialdehyde. 4-Aminobutanoate + 2-Oxoglutarate <=> Succinate semialdehyde + L-Glutamate (R01648, EC 2.6.1.19). Catalysed by 4-aminobutyrate aminotransferase / (S)-3-amino-2-methylpropionate transaminase / 5-aminovalerate transaminase: gabT.
* L-Glutamate <=> L-Glutamyl-tRNA(Glu). tRNA(Glu) + L-Glutamate + ATP <=> L-Glutamyl-tRNA(Glu) + Diphosphate + AMP (R05578, EC 6.1.1.17). Catalysed by glutamyl-tRNA synthetase: gltX (QU592_11200), gluQRS (QU592_29135).
* L-Glutamyl-tRNA(Glu) <=> (S)-4-Amino-5-oxopentanoate. L-Glutamyl-tRNA(Glu) + NADPH + H+ <=> (S)-4-Amino-5-oxopentanoate + tRNA(Glu) + NADP+ (R04109, EC 1.2.1.70). Catalysed by glutamyl-tRNA reductase: QU592_04975.
* (S)-4-Amino-5-oxopentanoate <=> 5-Aminolevulinate. 5-Aminolevulinate <=> (S)-4-Amino-5-oxopentanoate (R02272, EC 5.4.3.8). Catalysed by glutamate-1-semialdehyde 2,1-aminomutase: hemL (QU592_05070), QU592_18445.
* 5-Aminolevulinate <=> Porphobilinogen. 2 5-Aminolevulinate <=> Porphobilinogen + 2 H2O (R00036, EC 4.2.1.24). Catalysed by porphobilinogen synthase: hemB (QU592_04990).
* Porphobilinogen <=> Hydroxymethylbilane. 4 Porphobilinogen + H2O <=> Hydroxymethylbilane + 4 Ammonia (R00084, EC 2.5.1.61). Catalysed by hydroxymethylbilane synthase: hemC (QU592_04980).
* Hydroxymethylbilane <=> Uroporphyrinogen III. Hydroxymethylbilane <=> Uroporphyrinogen III + H2O (R03165, EC 4.2.1.75). Catalysed by uroporphyrinogen-III synthase: QU592_01780; uroporphyrinogen III methyltransferase / synthase: QU592_04985.
* Uroporphyrinogen III <=> Precorrin 2. 2 S-Adenosyl-L-methionine + Uroporphyrinogen III <=> 2 S-Adenosyl-L-homocysteine + Precorrin 2 (R03194, EC 2.1.1.107). Catalysed by uroporphyrin-III C-methyltransferase / precorrin-2 dehydrogenase / sirohydrochlorin ferrochelatase: cobA (QU592_12220); uroporphyrinogen III methyltransferase / synthase: QU592_04985.
* Precorrin 2 <=> Sirohydrochlorin. Precorrin 2 + NAD+ <=> Sirohydrochlorin + NADH + H+ (R03947, EC 1.3.1.76). Catalysed by uroporphyrin-III C-methyltransferase / precorrin-2 dehydrogenase / sirohydrochlorin ferrochelatase: cobA.
* Isocitrate <=> Glyoxylate. Isocitrate <=> Succinate + Glyoxylate (R00479, EC 4.1.3.1). Catalysed by isocitrate/methylisocitrate lyase: aceA.
* 3-Phospho-D-glycerate <=> 3-Phosphonooxypyruvate. 3-Phospho-D-glycerate + NAD+ <=> 3-Phosphonooxypyruvate + NADH + H+ (R01513, EC 1.1.1.95). Catalysed by D-3-phosphoglycerate dehydrogenase / 2-oxoglutarate reductase: serA (QU592_11110).
* D-Fructose 6-phosphate <=> D-Erythrose 4-phosphate. D-Fructose 6-phosphate + Orthophosphate <=> Acetyl phosphate + D-Erythrose 4-phosphate + H2O (R00761, EC 4.1.2.22). Catalysed by xylulose-5-phosphate/fructose-6-phosphate phosphoketolase: QU592_16885.
* D-Fructose 6-phosphate <=> D-Fructose 1,6-bisphosphate. Diphosphate + D-Fructose 6-phosphate <=> Orthophosphate + D-Fructose 1,6-bisphosphate (R00764, EC 2.7.1.90). Catalysed by ATP-dependent phosphofructokinase / diphosphate-dependent phosphofructokinase: QU592_11030.
* D-Ribose 5-phosphate <=> 5-Phospho-alpha-D-ribose 1-diphosphate. ATP + D-Ribose 5-phosphate <=> AMP + 5-Phospho-alpha-D-ribose 1-diphosphate (R01049, EC 2.7.6.1). Catalysed by ribose-phosphate pyrophosphokinase: QU592_24455.
* Hydrogen sulfide + O-Acetyl-L-serine <=> Acetate + L-Cysteine. O-Acetyl-L-serine + Hydrogen sulfide <=> L-Cysteine + Acetate (R00897, EC 2.5.1.47). Catalysed by cysteine synthase: QU592_28340.
* L-Serine <=> 5,10-Methylenetetrahydromethanopterin. L-Serine + 5,6,7,8-Tetrahydromethanopterin <=> 5,10-Methylenetetrahydromethanopterin + Glycine + H2O (R09099, EC 2.1.2.1). Catalysed by glycine hydroxymethyltransferase: glyA, QU592_23730.
* 2-Phospho-D-glycerate <=> 3-Phospho-D-glycerate (R01518, EC 5.4.2.11). Catalysed by 2,3-bisphosphoglycerate-dependent phosphoglycerate mutase: QU592_04895.
* alpha-D-Glucose 6-phosphate <=> beta-D-Fructose 6-phosphate (R02740, EC 5.3.1.9). Catalysed by glucose-6-phosphate isomerase: pgi.
* Homogentisate <=> 4-Maleylacetoacetate. Homogentisate + Oxygen <=> 4-Maleylacetoacetate (R02519, EC 1.13.11.5). Catalysed by homogentisate 1,2-dioxygenase: QU592_09755.
* 3-Fumarylpyruvate <=> Fumarate + Pyruvate. 3-Fumarylpyruvate + H2O <=> Fumarate + Pyruvate (R01085, EC 3.7.1.20). Catalysed by fumarylpyruvate hydrolase: QU592_30520.
* 6-Oxo-1,4,5,6-tetrahydronicotinate <=> 2-Formylglutarate. 6-Oxo-1,4,5,6-tetrahydronicotinate + 2 H2O <=> 2-Formylglutarate + Ammonia (R07984, EC 3.5.2.18). Catalysed by enamidase: QU592_02385.
* S-(Hydroxymethyl)glutathione <=> S-Formylglutathione. S-(Hydroxymethyl)glutathione + NAD+ <=> S-Formylglutathione + NADH + H+ (R06983, EC 1.1.1.284). Catalysed by S-(hydroxymethyl)glutathione dehydrogenase / alcohol dehydrogenase: QU592_00895, QU592_26625.
* Methylamine <=> N-Methyl-L-glutamate. Methylamine + L-Glutamate <=> Ammonia + N-Methyl-L-glutamate (R01586, EC 2.1.1.21). Catalysed by methylamine---glutamate N-methyltransferase subunit A: QU592_28875; methylamine---glutamate N-methyltransferase subunit B: QU592_28880; methylamine---glutamate N-methyltransferase subunit C: QU592_28885.
* 2,6-Dihydroxypyridine <=> 2,3,6-Trihydroxypyridine. 2,6-Dihydroxypyridine + Oxygen + NADH + H+ <=> 2,3,6-Trihydroxypyridine + NAD+ + H2O (R04130, EC 1.14.13.10). Catalysed by 2,6-dihydroxypyridine 3-monooxygenase: QU592_19425.
* 4-Hydroxybenzaldehyde <=> 4-Hydroxybenzoate. 4-Hydroxybenzaldehyde + NADP+ + H2O <=> 4-Hydroxybenzoate + NADPH + H+ (R01294, EC 1.2.1.96). Catalysed by 4-hydroxybenzaldehyde dehydrogenase (NADP+): QU592_01920.
* D-Gluconic acid <=> 6-Phospho-D-gluconate. ATP + D-Gluconic acid <=> ADP + 6-Phospho-D-gluconate (R01737, EC 2.7.1.12). Catalysed by gluconokinase: QU592_15540.
* L-Aspartate 4-semialdehyde <=> (2S,4S)-4-Hydroxy-2,3,4,5-tetrahydrodipicolinate. L-Aspartate 4-semialdehyde + Pyruvate <=> (2S,4S)-4-Hydroxy-2,3,4,5-tetrahydrodipicolinate + H2O (R10147, EC 4.3.3.7). Catalysed by 4-hydroxy-tetrahydrodipicolinate synthase: QU592_09440, dapA (QU592_12520).
* L-2,4-Diaminobutanoate <=> 1,3-Diaminopropane. L-2,4-Diaminobutanoate <=> 1,3-Diaminopropane + CO2 (R07650, EC 4.1.1.86). Catalysed by L-2,4-diaminobutyrate decarboxylase: QU592_27635.
* Ectoine <=> 5-Hydroxyectoine. Ectoine + 2-Oxoglutarate + Oxygen <=> 5-Hydroxyectoine + Succinate + CO2 (R08050, EC 1.14.11.55). Catalysed by ectoine hydroxylase: thpD (QU592_18150).
* Pimeloyl-CoA <=> 6-Carboxyhex-2-enoyl-CoA. Pimeloyl-CoA + NAD+ <=> 6-Carboxyhex-2-enoyl-CoA + NADH + H+ (R05311, EC 1.3.1.62). Catalysed by pimeloyl-CoA dehydrogenase large subunit: QU592_30180; pimeloyl-CoA dehydrogenase small subunit: QU592_10165.
* 3-Hydroxypimeloyl-CoA <=> 3-Oxopimeloyl-CoA. 3-Hydroxypimeloyl-CoA + NAD+ <=> 3-Oxopimeloyl-CoA + NADH + H+ (R05305, EC 1.1.1.35). Catalysed by 3-hydroxyacyl-CoA dehydrogenase / enoyl-CoA hydratase / 3-hydroxybutyryl-CoA epimerase: QU592_26075.
* 3-Oxopimeloyl-CoA <=> Glutaryl-CoA. 3-Oxopimeloyl-CoA + CoA <=> Glutaryl-CoA + Acetyl-CoA (R05586, EC 2.3.1.16). Catalysed by acetyl-CoA acyltransferase: QU592_14010, QU592_21515, QU592_23440, QU592_23930, QU592_27170, QU592_27265.
* Xanthine <=> Urate. Xanthine + NAD+ + H2O <=> Urate + NADH + H+ (R02103, EC 1.17.1.4). Catalysed by xanthine dehydrogenase YagR molybdenum-binding subunit: QU592_03580, QU592_19445; xanthine dehydrogenase YagS FAD-binding subunit: QU592_03585, QU592_19455; xanthine dehydrogenase YagT iron-sulfur-binding subunit: QU592_03590, QU592_19450.
* 5-Hydroxy-2-oxo-4-ureido-2,5-dihydro-1H-imidazole-5-carboxylate <=> (S)-Allantoin. 5-Hydroxy-2-oxo-4-ureido-2,5-dihydro-1H-imidazole-5-carboxylate <=> (S)-Allantoin + CO2 (R06604, EC 4.1.1.97). Catalysed by 2-oxo-4-hydroxy-4-carboxy-5-ureidoimidazoline decarboxylase: QU592_28000.
* (S)-Allantoin <=> Allantoate. (S)-Allantoin + H2O <=> Allantoate (R02425, EC 3.5.2.5). Catalysed by allantoinase: allB (QU592_15915).
* Urea <=> HCO3- + Ammonia. Urea + 2 H2O <=> HCO3- + 2 Ammonia (R13420, EC 3.5.1.5). Catalysed by urease subunit alpha: QU592_16965; urease subunit beta: QU592_16970; urease subunit gamma: QU592_16975.
* Ammonia <=> L-Glutamine. ATP + L-Glutamate + Ammonia <=> ADP + Orthophosphate + L-Glutamine (R00253, EC 6.3.1.2). Catalysed by glutamine synthetase: QU592_07355, QU592_12150, QU592_16660, glnA (QU592_18870), glnA (QU592_18905), glnT (QU592_28870).
* (S)-Ureidoglycine <=> (S)-Ureidoglycolate. (S)-Ureidoglycine + H2O <=> (S)-Ureidoglycolate + Ammonia (R05554, EC 3.5.3.26). Catalysed by (S)-ureidoglycine aminohydrolase: QU592_15930.
* (S)-Allantoin <=> (R)(-)-Allantoin (R03925, EC 5.1.99.3). Catalysed by allantoin racemase: QU592_15925.
* Acrylic acid <=> Acrylamide. Acrylic acid + Ammonia <=> Acrylamide + H2O (R05551, EC 3.5.1.4). Catalysed by amidase: QU592_01895, QU592_06095, QU592_06990, QU592_08050, QU592_11835, QU592_16455, QU592_19890, QU592_29955.
* 3'-Phosphoadenylyl sulfate <=> Adenylyl sulfate. 3'-Phosphoadenylyl sulfate + H2O <=> Adenylyl sulfate + Orthophosphate (R00508, EC 3.1.3.7). Catalysed by 3'(2'), 5'-bisphosphate nucleotidase: QU592_18330, QU592_22310; bifunctional oligoribonuclease and PAP phosphatase NrnA: QU592_12280.
* O-Succinyl-L-homoserine + Hydrogen sulfide <=> L-Homocysteine + Succinate (R01288, EC 2.5.1.48, 2.5.1.-). Catalysed by cystathionine gamma-synthase: QU592_23815; O-succinylhomoserine sulfhydrylase: QU592_04040.
* Hydrogen sulfide <=> Polysulfide. n Hydrogen sulfide + n Quinone <=> Polysulfide + n Hydroquinone (R10152, EC 1.8.5.4). Catalysed by sulfide:quinone oxidoreductase: QU592_20030.
* Methanethiol <=> Dimethyl sulfide. S-Adenosyl-L-methionine + Methanethiol <=> S-Adenosyl-L-homocysteine + Dimethyl sulfide (R11546, EC 2.1.1.334). Catalysed by methanethiol S-methyltransferase: QU592_05055.
* Thiosulfate <=> Sulfite. Thiosulfate + Cyanide ion <=> Sulfite + Thiocyanate (R01931, EC 2.8.1.1). Catalysed by thiosulfate/3-mercaptopyruvate sulfurtransferase: QU592_08855, QU592_15340, QU592_26330.
* D-Glucose 1-phosphate <=> UDP-glucose. UTP + D-Glucose 1-phosphate <=> Diphosphate + UDP-glucose (R00289, EC 2.7.7.9). Catalysed by UTP--glucose-1-phosphate uridylyltransferase: QU592_24730, QU592_28845.
* UDP-glucose <=> UDP-glucuronate. UDP-glucose + H2O + 2 NAD+ <=> UDP-glucuronate + 2 NADH + 2 H+ (R00286, EC 1.1.1.22). Catalysed by UDPglucose 6-dehydrogenase: QU592_03560.
* O-Phospho-L-serine <=> L-Serine. O-Phospho-L-serine + H2O <=> L-Serine + Orthophosphate (R00582, EC 3.1.3.3). Catalysed by phosphoserine phosphatase: serB (QU592_10840).
* Ethanol <=> Acetaldehyde. Ethanol + NADP+ <=> Acetaldehyde + NADPH + H+ (R00746, EC 1.1.1.2). Catalysed by alcohol dehydrogenase (NADP+): QU592_10775.
* Ethanol <=> Acetaldehyde. Ethanol + NAD+ <=> Acetaldehyde + NADH + H+ (R00754, EC 1.1.1.1). Catalysed by alcohol dehydrogenase: QU592_09610; S-(hydroxymethyl)glutathione dehydrogenase / alcohol dehydrogenase: QU592_00895, QU592_26625; alcohol dehydrogenase, propanol-preferring: QU592_16905, QU592_19850.
* D-Fructose 1-phosphate <=> Glycerone phosphate. D-Fructose 1-phosphate <=> Glycerone phosphate + D-Glyceraldehyde (R02568, EC 4.1.2.13). Catalysed by fructose-bisphosphate aldolase, class I: QU592_16460; fructose-bisphosphate aldolase, class II: fbaA.
* alpha-D-Glucose <=> beta-D-Glucose (R01602, EC 5.1.3.3). Catalysed by aldose 1-epimerase: QU592_03755.
* beta-D-Glucose <=> beta-D-Glucose 6-phosphate. ATP + beta-D-Glucose <=> ADP + beta-D-Glucose 6-phosphate (R01600, EC 2.7.1.2). Catalysed by glucokinase: QU592_06325.
* beta-D-Glucose <=> beta-D-Glucose 6-phosphate. Polyphosphate + beta-D-Glucose <=> Polyphosphate + beta-D-Glucose 6-phosphate (R02187, EC 2.7.1.63). Catalysed by polyphosphate glucokinase: QU592_13200.
* alpha-D-Glucose <=> alpha-D-Glucose 6-phosphate. ATP + alpha-D-Glucose <=> ADP + alpha-D-Glucose 6-phosphate (R01786, EC 2.7.1.2). Catalysed by glucokinase: QU592_06325.
* alpha-D-Glucose <=> alpha-D-Glucose 6-phosphate. Polyphosphate + alpha-D-Glucose <=> Polyphosphate + alpha-D-Glucose 6-phosphate (R02189, EC 2.7.1.63). Catalysed by polyphosphate glucokinase: QU592_13200.
* D-Glucose 1-phosphate <=> alpha-D-Glucose 6-phosphate (R00959, EC 5.4.2.2). Catalysed by phosphoglucomutase: pgm (QU592_09995).
* Butanal <=> Butanoyl-CoA. Butanal + CoA + NAD+ <=> Butanoyl-CoA + NADH + H+ (R01172, EC 1.2.1.10). Catalysed by acetaldehyde dehydrogenase: QU592_08035, QU592_10135, QU592_27110.
* myo-Inositol <=> 2,4,6/3,5-Pentahydroxycyclohexanone. myo-Inositol + NAD+ <=> 2,4,6/3,5-Pentahydroxycyclohexanone + NADH + H+ (R01183, EC 1.1.1.18). Catalysed by myo-inositol 2-dehydrogenase / D-chiro-inositol 1-dehydrogenase: QU592_20415, QU592_20505.
* 2,4,6/3,5-Pentahydroxycyclohexanone <=> 3D-3,5/4-Trihydroxycyclohexane-1,2-dione. 2,4,6/3,5-Pentahydroxycyclohexanone <=> 3D-3,5/4-Trihydroxycyclohexane-1,2-dione + H2O (R02782, EC 4.2.1.44). Catalysed by inosose dehydratase: QU592_20420, QU592_20485.
* 3D-3,5/4-Trihydroxycyclohexane-1,2-dione <=> 5-Deoxy-D-glucuronate. 3D-3,5/4-Trihydroxycyclohexane-1,2-dione + H2O <=> 5-Deoxy-D-glucuronate (R08603, EC 3.7.1.22). Catalysed by 3D-(3,5/4)-trihydroxycyclohexane-1,2-dione acylhydrolase (decyclizing): iolD (QU592_20480).
* 5-Deoxy-D-glucuronate <=> 2-Deoxy-5-keto-D-gluconic acid (R08503, EC 5.3.1.30). Catalysed by 5-deoxy-glucuronate isomerase: iolB (QU592_20475).
* 2-Deoxy-5-keto-D-gluconic acid <=> 2-Deoxy-5-keto-D-gluconic acid 6-phosphate. 2-Deoxy-5-keto-D-gluconic acid + ATP <=> 2-Deoxy-5-keto-D-gluconic acid 6-phosphate + ADP (R05661, EC 2.7.1.92). Catalysed by 5-dehydro-2-deoxygluconokinase: iolC (QU592_20465).
* Benzoyl phosphate <=> Benzoate. Benzoyl phosphate + H2O <=> Benzoate + Orthophosphate (R01421, EC 3.6.1.7). Catalysed by acylphosphatase: QU592_11390.
* Cholesterol <=> Cholest-4-en-3-one. Cholesterol + Oxygen <=> Cholest-4-en-3-one + Hydrogen peroxide (R01459, EC 1.1.3.6). Catalysed by cholesterol oxidase: QU592_07675.
* Cholest-4-en-3-one <=> Delta4-Dafachronic acid. Cholest-4-en-3-one + 6 Reduced ferredoxin + 6 H+ + 3 Oxygen <=> Delta4-Dafachronic acid + 6 Oxidized ferredoxin + 4 H2O (R11357, EC 1.14.15.29). Catalysed by cholest-4-en-3-one 26-monooxygenase: QU592_02340, QU592_16540, QU592_26555, QU592_27165.
* Delta4-Dafachronic acid <=> (25S)-3-Oxocholest-4-en-26-oyl-CoA. ATP + Delta4-Dafachronic acid + CoA <=> AMP + Diphosphate + (25S)-3-Oxocholest-4-en-26-oyl-CoA (R10770, EC 6.2.1.42). Catalysed by 3-oxocholest-4-en-26-oate---CoA ligase: QU592_10355, QU592_10430, QU592_17235, QU592_26870.
* (25S)-3-Oxocholest-4-en-26-oyl-CoA <=> 3-Oxocholest-4,24-dien-26-oyl-CoA. (25S)-3-Oxocholest-4-en-26-oyl-CoA + Acceptor <=> 3-Oxocholest-4,24-dien-26-oyl-CoA + Reduced acceptor (R13463, EC 1.3.99.-). Catalysed by 3-oxocholest-4-en-26-oyl-CoA dehydrogenase alpha subunit: QU592_26820; 3-oxocholest-4-en-26-oyl-CoA dehydrogenase beta subunit: QU592_26825.
* Cholest-4-en-3-one <=> (25R)-3-Oxocholest-4-en-26-oate. Cholest-4-en-3-one + 6 Reduced [2Fe-2S] ferredoxin + 3 Oxygen <=> (25R)-3-Oxocholest-4-en-26-oate + 6 Oxidized [2Fe-2S] ferredoxin + 4 H2O (R11361, EC 1.14.15.28). Catalysed by cholest-4-en-3-one 26-monooxygenase: QU592_26885.
* (25R)-3-Oxocholest-4-en-26-oate <=> (25R)-3-Oxocholest-4-en-26-oyl-CoA. (25R)-3-Oxocholest-4-en-26-oate + ATP + CoA <=> (25R)-3-Oxocholest-4-en-26-oyl-CoA + AMP + Diphosphate (R13461, EC 6.2.1.42). Catalysed by 3-oxocholest-4-en-26-oate---CoA ligase: QU592_10355, QU592_10430, QU592_17235, QU592_26870.
* Pyridoxamine <=> Pyridoxal. Pyridoxamine + H2O + Oxygen <=> Pyridoxal + Ammonia + Hydrogen peroxide (R01710, EC 1.4.3.5). Catalysed by pyridoxamine 5'-phosphate oxidase: pdxH (QU592_25785).
* Pyridoxine <=> Pyridoxal. Pyridoxine + Oxygen <=> Pyridoxal + Hydrogen peroxide (R01711, EC 1.4.3.5). Catalysed by pyridoxamine 5'-phosphate oxidase: pdxH.
* L-Homoserine <=> O-Phospho-L-homoserine. ATP + L-Homoserine <=> ADP + O-Phospho-L-homoserine (R01771, EC 2.7.1.39). Catalysed by homoserine kinase: thrB (QU592_22175).
* O-Phospho-L-homoserine <=> L-Threonine. O-Phospho-L-homoserine + H2O <=> L-Threonine + Orthophosphate (R01466, EC 4.2.3.1). Catalysed by threonine synthase: thrC (QU592_22180).
* L-Threonine <=> Glycine. L-Threonine <=> Glycine + Acetaldehyde (R00751, EC 4.1.2.48). Catalysed by threonine aldolase: QU592_19675.
* L-Homoserine <=> L-Aspartate 4-semialdehyde. L-Homoserine + NAD+ <=> L-Aspartate 4-semialdehyde + NADH + H+ (R01773, EC 1.1.1.3). Catalysed by homoserine dehydrogenase: QU592_22185.
* L-Homoserine <=> L-Aspartate 4-semialdehyde. L-Homoserine + NADP+ <=> L-Aspartate 4-semialdehyde + NADPH + H+ (R01775, EC 1.1.1.3). Catalysed by homoserine dehydrogenase: QU592_22185.
* L-Homoserine <=> O-Succinyl-L-homoserine. Succinyl-CoA + L-Homoserine <=> CoA + O-Succinyl-L-homoserine (R01777, EC 2.3.1.46). Catalysed by homoserine O-acetyltransferase/O-succinyltransferase: QU592_08175.
* Androstenedione <=> Androsta-1,4-diene-3,17-dione. Androstenedione + Acceptor <=> Androsta-1,4-diene-3,17-dione + Reduced acceptor (R09884, EC 1.3.99.4). Catalysed by 3-oxosteroid 1-dehydrogenase: QU592_08900, QU592_12895, QU592_21675, kstD (QU592_27120).
* Androsta-1,4-diene-3,17-dione <=> 9alpha-Hydroxyandrosta-1,4-diene-3,17-dione. Androsta-1,4-diene-3,17-dione + 2 Reduced ferredoxin + 2 H+ + Oxygen <=> 9alpha-Hydroxyandrosta-1,4-diene-3,17-dione + 2 Oxidized ferredoxin + H2O (R09860, EC 1.14.15.30). Catalysed by 3-ketosteroid 9alpha-monooxygenase subunit A: QU592_03860, QU592_07260, QU592_08905, QU592_12900, QU592_26935; 3-ketosteroid 9alpha-monooxygenase subunit B: QU592_13080, QU592_27475.
* 3-Hydroxy-9,10-secoandrosta-1,3,5(10)-triene-9,17-dione <=> 3,4-Dihydroxy-9,10-secoandrosta-1,3,5(10)-triene-9,17-dione. 3-Hydroxy-9,10-secoandrosta-1,3,5(10)-triene-9,17-dione + Reduced FMN + Oxygen <=> 3,4-Dihydroxy-9,10-secoandrosta-1,3,5(10)-triene-9,17-dione + FMN + H2O (R09819, EC 1.14.14.12). Catalysed by 3-hydroxy-9,10-secoandrosta-1,3,5(10)-triene-9,17-dione monooxygenase: QU592_07275, QU592_08010, QU592_09765, QU592_12835, QU592_12840, QU592_12850, QU592_13075, QU592_27470.
